Cofactor and Prosthetic Group Metabolism in an organism or community that the file does not name
Subsystem of SRR9206489.asm1 (Gibbons-Lab/2021_microbiome_course_data), a genome-scale metabolic model of an organism or community that the file does not name. It holds 20 reactions and 24 genes.
The model file names no subsystems; reactions are grouped by the subsystem or pathway that their identifiers have in BiGG, VMH, KEGG or MetaCyc, so a group may be only a fragment of its pathway.

- 2-Amino-4-hydroxy-6-(erythro-1,2,3-trihydroxypropyl)dihydropteridine triphosphate + 3 H2O → Dihydroneopterin + 2 H+ + 3 Phosphate in the cytosol. Alkaline phosphatase (Dihydroneopterin), encoded by k141_115_44.
- GTP + 3 H2O → 2 5 Diamino 6 hydroxy 4 5 phosphoribosylamino pyrimidine + Formate + 2 H+ + Diphosphate in the cytosol. GTP cyclohydrolase II, encoded by k141_60_10.
- ATP + GTP → AMP + Guanosine 3'-diphosphate 5'-triphosphate + H+ in the cytosol. ATP:GTP 3'-diphosphotransferase (EC 2.7.6.5), encoded by k141_90_30. Rhea 22088, 22089; KEGG R00429; MetaNetX MNXR100457.
- ATP + H+ + Lipoate → Lipoyl-AMP + Diphosphate in the cytosol. Lipoate-ATP adenylate transferase, encoded by k141_22_28.
- H2O + NMN → Phosphate + N Ribosylnicotinamide in the cytosol. Nicotinamide ribonucleotide phosphohydrolase, encoded by k141_107_13.
- Phosphate + N Ribosylnicotinamide ⇌ Nicotinamide + Alpha-D-Ribose 1-phosphate + H+ in the cytosol. Purine-nucleoside phosphorylase, encoded by k141_113_169.
- Nicotinate D-ribonucleoside + Phosphate ⇌ Nicotinate + Alpha-D-Ribose 1-phosphate + H+ in the cytosol. Nucleotide phosphatase, encoded by k141_113_169.
- Beta-Alanine + ATP + (R)-Pantoate → AMP + (R)-Pantothenate + Diphosphate + H+ in the cytosol. Pantothenate synthase, encoded by k141_86_152.
- D-4'-Phosphopantothenate + CTP + L-Cysteine → N-((R)-4-Phosphopantothenoyl)-L-cysteine + CMP + Diphosphate + H+ in the cytosol. Phosphopantothenate-cysteine ligase, encoded by k141_57_149.
- ATP + Pyridoxal → ADP + Pyridoxal 5'-phosphate + H+ in the cytosol. Pyridoxal kinase, encoded by k141_54_440.
- ATP + Riboflavin C17H20N4O6 → ADP + FMN C17H19N4O9P + H+ in the cytosol. Riboflavin kinase, encoded by k141_26_28.
- ATP + FMN C17H19N4O9P + H+ → FAD + Diphosphate in the cytosol. FMN adenylyltransferase, encoded by k141_26_28.
- 4-(1-D-Ribitylamino)-5-aminouracil + 3,4-dihydroxy-2-butanone 4-phosphate → 6,7-Dimethyl-8-(1-D-ribityl)lumazine + 2 H2O + Phosphate in the cytosol. Riboflavin synthase, encoded by k141_105_84.
- Fe2+ + Staphyloferrin A ⇌ Iron bound extracellular staphyloferrin A in the extracellular space. Staphyloferrin A Mediated Iron Acquisition, encoded by k141_103_265.
- Fe2+ + Staphyloferrin B ⇌ Iron bound extracellular staphyloferrin B in the extracellular space. Staphyloferrin B Mediated Iron Acquisition, encoded by k141_103_265.
- 2 Superoxide anion + 2 H+ → Hydrogen peroxide + O2 in the cytosol. Superoxide dismutase, encoded by k141_53_155.
- Hydrogen peroxide + Reduced thioredoxin → 2 H2O + Oxidized thioredoxin in the cytosol. Hydrogen peroxide reductase (thioredoxin) (EC 1.11.1.15, 1.11.1.16), encoded by k141_10_7 or k141_38_110 or k141_47_137 or k141_72_45 or k141_84_53 or (k141_105_60 and k141_38_110) or (k141_105_60 and k141_72_45) or (k141_47_137 and k141_72_45) or (k141_47_137 and k141_84_53) or (k141_38_110 and k141_84_52 and k141_84_53) or (k141_47_137 and k141_72_45 and k141_84_53). MetaNetX MNXR104815.
- GcvH N6-(lipoyl)lysine + Glycine + H+ → CO2 + S-Aminomethyldihydrolipoylprotein (gcvH) in the cytosol. Glycine-cleavage complex, encoded by k141_26_4 and k141_74_129.
- S-Aminomethyldihydrolipoylprotein (gcvH) + 5,6,7,8-Tetrahydrofolate → Dihydrolipolprotein (gcvH) + 5,10-Methylenetetrahydrofolate + Ammonium in the cytosol. Glycine cleavage complex, encoded by k141_26_4 and k141_37_6.
- Dihydrolipolprotein (gcvH) + NAD+ ⇌ GcvH N6-(lipoyl)lysine + H+ + NADH in the cytosol. Glycine-cleavage complex, encoded by k141_26_4 and k141_93_72.